A KEGG organism pathway
Organism: Actinomyces sp. HMT 175 (Prokaryotes > Bacteria > Actinomycetota > Actinomyces)
The steps and any description are KEGG's general ones. This genome's genes are matched to them by orthology.
Only part of this genome's gene assignments is listed here.

Reaction sequence 1
1. Pyruvate => (S)-2-Acetolactate. (S)-2-Acetolactate + CO2 <=> 2 Pyruvate (R00226, EC 2.2.1.6). Catalysed by acetolactate synthase I/III small subunit: ilvN (JJJ14_04080).
2. (S)-2-Acetolactate <=> 3-Hydroxy-3-methyl-2-oxobutanoic acid (R05071, EC 1.1.1.86). Catalysed by ketol-acid reductoisomerase: ilvC (JJJ14_04085).
3. 3-Hydroxy-3-methyl-2-oxobutanoic acid => (R)-2,3-Dihydroxy-3-methylbutanoate. (R)-2,3-Dihydroxy-3-methylbutanoate + NADP+ <=> 3-Hydroxy-3-methyl-2-oxobutanoic acid + NADPH + H+ (R04440, EC 1.1.1.86). Catalysed by ketol-acid reductoisomerase: ilvC.
* Alternative to steps 2-3: (S)-2-Acetolactate => (R)-2,3-Dihydroxy-3-methylbutanoate. (R)-2,3-Dihydroxy-3-methylbutanoate + NADP+ <=> (S)-2-Acetolactate + NADPH + H+ (R04439, EC 1.1.1.86). Catalysed by ketol-acid reductoisomerase: ilvC.
4. (R)-2,3-Dihydroxy-3-methylbutanoate => 3-Methyl-2-oxobutanoic acid. (R)-2,3-Dihydroxy-3-methylbutanoate <=> 3-Methyl-2-oxobutanoic acid + H2O (R04441, EC 4.2.1.9). Catalysed by dihydroxy-acid dehydratase: ilvD (JJJ14_10845).
5. 3-Methyl-2-oxobutanoic acid <=> L-Valine. L-Valine + 2-Oxoglutarate <=> 3-Methyl-2-oxobutanoic acid + L-Glutamate (R01214, EC 2.6.1.42). Catalysed by branched-chain amino acid aminotransferase: JJJ14_04115.
6. New starting compound: 2-Oxobutanoate => (S)-2-Aceto-2-hydroxybutanoate. Pyruvate + 2-Oxobutanoate <=> (S)-2-Aceto-2-hydroxybutanoate + CO2 (R08648, EC 2.2.1.6). Catalysed by acetolactate synthase I/III small subunit: ilvN.
7. (S)-2-Aceto-2-hydroxybutanoate <=> (R)-3-Hydroxy-3-methyl-2-oxopentanoate (R05069, EC 1.1.1.86). Catalysed by ketol-acid reductoisomerase: ilvC.
8. (R)-3-Hydroxy-3-methyl-2-oxopentanoate => (R)-2,3-Dihydroxy-3-methylpentanoate. (R)-2,3-Dihydroxy-3-methylpentanoate + NADP+ <=> (R)-3-Hydroxy-3-methyl-2-oxopentanoate + NADPH + H+ (R05068, EC 1.1.1.86). Catalysed by ketol-acid reductoisomerase: ilvC.
9. (R)-2,3-Dihydroxy-3-methylpentanoate => (S)-3-Methyl-2-oxopentanoic acid. (R)-2,3-Dihydroxy-3-methylpentanoate <=> (S)-3-Methyl-2-oxopentanoic acid + H2O (R05070, EC 4.2.1.9). Catalysed by dihydroxy-acid dehydratase: ilvD.
10. (S)-3-Methyl-2-oxopentanoic acid <=> L-Isoleucine. L-Isoleucine + 2-Oxoglutarate <=> (S)-3-Methyl-2-oxopentanoic acid + L-Glutamate (R02199, EC 2.6.1.42). Catalysed by branched-chain amino acid aminotransferase: JJJ14_04115.

Reaction sequence 2 (genes listed for only part of it)
1. Oxaloacetate + Acetyl-CoA => Citrate. Reaction R00351.
2. Citrate => Isocitrate. Citrate <=> cis-Aconitate + H2O (R01325, EC 4.2.1.3). Catalysed by aconitate hydratase A / 2-methylisocitrate dehydratase: acnA (JJJ14_05735). Then: Isocitrate <=> cis-Aconitate + H2O (R01900, EC 4.2.1.3). Catalysed by aconitate hydratase A / 2-methylisocitrate dehydratase: acnA. Alternatively: Citrate <=> Isocitrate (R01324, EC 4.2.1.3). Catalysed by aconitate hydratase A / 2-methylisocitrate dehydratase: acnA.
3. Isocitrate => 2-Oxoglutarate. Reaction R01899 then R00268 or R00267 or R00709.

Reaction sequence 3 (genes listed for only part of it)
1. 3-Methyl-2-oxobutanoic acid + Acetyl-CoA => alpha-Isopropylmalate. alpha-Isopropylmalate + CoA <=> Acetyl-CoA + 3-Methyl-2-oxobutanoic acid + H2O (R01213, EC 2.3.3.13). Catalysed by 2-isopropylmalate synthase: leuA (JJJ14_05455).
2. alpha-Isopropylmalate => (2R,3S)-3-Isopropylmalate. alpha-Isopropylmalate <=> 2-Isopropylmaleate + H2O (R03968, EC 4.2.1.33). Catalysed by 3-isopropylmalate/(R)-2-methylmalate dehydratase large subunit: leuC (JJJ14_04785); 3-isopropylmalate/(R)-2-methylmalate dehydratase small subunit: leuD (JJJ14_04790). Then: (2R,3S)-3-Isopropylmalate <=> 2-Isopropylmaleate + H2O (R04001, EC 4.2.1.33). Catalysed by 3-isopropylmalate/(R)-2-methylmalate dehydratase large subunit: leuC; 3-isopropylmalate/(R)-2-methylmalate dehydratase small subunit: leuD.
3. (2R,3S)-3-Isopropylmalate => 4-Methyl-2-oxopentanoate. Reaction R04426 then R01652.

Further reactions
* N-Acetyl-L-glutamate => N-Acetyl-L-glutamate 5-phosphate. ATP + N-Acetyl-L-glutamate <=> ADP + N-Acetyl-L-glutamate 5-phosphate (R02649, EC 2.7.2.8). Catalysed by acetylglutamate kinase: argB (JJJ14_07515).
* (R)-2-Methylmalate => 2-Methylmaleate. (R)-2-Methylmalate <=> 2-Methylmaleate + H2O (R03896, EC 4.2.1.35). Catalysed by 3-isopropylmalate/(R)-2-methylmalate dehydratase large subunit: leuC; 3-isopropylmalate/(R)-2-methylmalate dehydratase small subunit: leuD.
* 2-Methylmaleate => D-erythro-3-Methylmalate. 2-Methylmaleate + H2O <=> D-erythro-3-Methylmalate (R03898, EC 4.2.1.35). Catalysed by 3-isopropylmalate/(R)-2-methylmalate dehydratase large subunit: leuC; 3-isopropylmalate/(R)-2-methylmalate dehydratase small subunit: leuD.
* Links 2-Oxoglutarate + L-Phenylalanine and L-Glutamate + Phenylpyruvate. L-Phenylalanine + 2-Oxoglutarate <=> Phenylpyruvate + L-Glutamate (R00694, EC 2.6.1.1). Catalysed by aspartate aminotransferase: JJJ14_02675.
* Links 2-Oxoglutarate + L-Tyrosine and L-Glutamate + 3-(4-Hydroxyphenyl)pyruvate. L-Tyrosine + 2-Oxoglutarate <=> 3-(4-Hydroxyphenyl)pyruvate + L-Glutamate (R00734, EC 2.6.1.1). Catalysed by aspartate aminotransferase: JJJ14_02675.
* 2-Oxoglutarate => Succinyl-CoA. 2-Oxoglutarate + CoA + NAD+ <=> Succinyl-CoA + CO2 + NADH + H+ (R08549, EC 1.2.1.105). Catalysed by dihydrolipoyl dehydrogenase: lpdA (JJJ14_07000).
* 2-Oxoadipate => Glutaryl-CoA. 2-Oxoadipate + CoA + NAD+ <=> Glutaryl-CoA + CO2 + NADH + H+ (R01933, EC 1.2.1.-). Catalysed by dihydrolipoyl dehydrogenase: lpdA.
* Pyruvate => Acetyl-CoA. Pyruvate + CoA + NAD+ <=> Acetyl-CoA + CO2 + NADH + H+ (R00209, EC 1.2.1.104). Catalysed by pyruvate dehydrogenase E1 component: aceE (JJJ14_07190); dihydrolipoyl dehydrogenase: lpdA; pyruvate dehydrogenase E2 component (dihydrolipoyllysine-residue acetyltransferase): sucB (JJJ14_07005).
* 3-Methyl-2-oxobutanoic acid => 2-Methylpropanoyl-CoA. 3-Methyl-2-oxobutanoic acid + CoA + NAD+ <=> 2-Methylpropanoyl-CoA + CO2 + NADH + H+ (R01210, EC 1.2.1.25). Catalysed by dihydrolipoyl dehydrogenase: lpdA.
* 2-Oxobutanoate <=> (S)-2-Aminobutanoate. (S)-2-Aminobutanoate + 2-Oxoglutarate <=> 2-Oxobutanoate + L-Glutamate (R10991, EC 2.6.1.42). Catalysed by branched-chain amino acid aminotransferase: JJJ14_04115.
* (S)-3-Methyl-2-oxopentanoic acid => (S)-2-Methylbutanoyl-CoA. (S)-3-Methyl-2-oxopentanoic acid + CoA + NAD+ <=> (S)-2-Methylbutanoyl-CoA + CO2 + NADH + H+ (R03171, EC 1.2.1.25). Catalysed by dihydrolipoyl dehydrogenase: lpdA.
* Oxaloacetate <=> L-Aspartate. L-Aspartate + 2-Oxoglutarate <=> Oxaloacetate + L-Glutamate (R00355, EC 2.6.1.1). Catalysed by aspartate aminotransferase: JJJ14_02675.
* alpha-Isopropylmalate => (2R,3S)-3-Isopropylmalate. (2R,3S)-3-Isopropylmalate <=> alpha-Isopropylmalate (R10170, EC 4.2.1.33). Catalysed by 3-isopropylmalate/(R)-2-methylmalate dehydratase large subunit: leuC; 3-isopropylmalate/(R)-2-methylmalate dehydratase small subunit: leuD.
* 4-Methyl-2-oxopentanoate <=> L-Leucine. L-Leucine + 2-Oxoglutarate <=> 4-Methyl-2-oxopentanoate + L-Glutamate (R01090, EC 2.6.1.42). Catalysed by branched-chain amino acid aminotransferase: JJJ14_04115.
* 4-Methyl-2-oxopentanoate => 3-Methylbutanoyl-CoA. 4-Methyl-2-oxopentanoate + CoA + NAD+ <=> 3-Methylbutanoyl-CoA + CO2 + NADH + H+ (R01651, EC 1.2.1.25). Catalysed by dihydrolipoyl dehydrogenase: lpdA.
* 2-(2'-Methylthio)ethylmalic acid <=> 3-(2'-Methylthio)ethylmalic acid (R08620, EC 4.2.1.170). Catalysed by 3-isopropylmalate/(R)-2-methylmalate dehydratase large subunit: leuC.
* Links 2-Oxo-5-methylthiopentanoic acid and Homomethionine. 2-Oxo-5-methylthiopentanoic acid + L-Amino acid <=> Homomethionine + 2-Oxo acid (R08622, EC 2.6.1.-). Catalysed by branched-chain amino acid aminotransferase: JJJ14_04115.
* 2-(3'-Methylthio)propylmalic acid <=> 3-(3'-Methylthio)propylmalic acid (R08624, EC 4.2.1.170). Catalysed by 3-isopropylmalate/(R)-2-methylmalate dehydratase large subunit: leuC.
* Links 2-Oxo-6-methylthiohexanoic acid and Dihomomethionine. 2-Oxo-6-methylthiohexanoic acid + L-Amino acid <=> Dihomomethionine + 2-Oxo acid (R08626, EC 2.6.1.-). Catalysed by branched-chain amino acid aminotransferase: JJJ14_04115.
* 2-(4'-Methylthio)butylmalic acid <=> 3-(4'-Methylthio)butylmalic acid (R08628, EC 4.2.1.170). Catalysed by 3-isopropylmalate/(R)-2-methylmalate dehydratase large subunit: leuC.
* 2-(5'-Methylthio)pentylmalic acid <=> 3-(5'-Methylthio)pentylmalic acid (R08634, EC 4.2.1.170). Catalysed by 3-isopropylmalate/(R)-2-methylmalate dehydratase large subunit: leuC.
* 2-(6'-Methylthio)hexylmalic acid <=> 3-(6'-Methylthio)hexylmalic acid (R08641, EC 4.2.1.170). Catalysed by 3-isopropylmalate/(R)-2-methylmalate dehydratase large subunit: leuC.
* 2-(7'-Methylthio)heptylmalic acid <=> 3-(7'-Methylthio)heptylmalic acid (R08645, EC 4.2.1.170). Catalysed by 3-isopropylmalate/(R)-2-methylmalate dehydratase large subunit: leuC.

This pathway is 2-Oxocarboxylic acid metabolism - Actinomyces sp. HMT 175.
KEGG pathway achn01210
Class: Pathway map

Modules complete in this genome
* Valine/isoleucine biosynthesis, pyruvate => valine / 2-oxobutanoate => isoleucine (M00019)
* Ornithine biosynthesis, glutamate => ornithine (M00028)
* Citrate cycle, first carbon oxidation, oxaloacetate => 2-oxoglutarate (M00010)
* Citrate cycle, second carbon oxidation, 2-oxoglutarate => oxaloacetate (M00011)
* Leucine biosynthesis, 2-oxoisovalerate => 2-oxoisocaproate (M00432)
* Pyruvate oxidation, pyruvate => acetyl-CoA (M00307)
